One subsystem of v4.1.2 (JBiaggi/GECKO), a genome-scale metabolic model of Yarrowia lipolytica: 13 reactions and 8 genes.

1. 2-aceto-2-hydroxybutanoate synthase, EC 2.2.1.6
   0.169605 prot_Q6CDI5 [cytoplasm] + 2-oxobutanoate [mitochondrion] + H+ [mitochondrion] + pyruvate [mitochondrion] → (S)-2-acetyl-2-hydroxybutanoate [mitochondrion] + CO2 [mitochondrion]
   Genes: YALI0C00253g
   Evidence: PMID 8972574
   KEGG R08648
   Note: Reaction included due to orthology and bidirectional BLAST with S. cerevisiae gene, added by getModelFromHomology, manual curated grRules

2. 2-aceto-2-hydroxybutanoate synthase, EC 2.2.1.6
   0.0731221 prot_Q6CCG2 [cytoplasm] + 0.169605 prot_Q6CDI5 [cytoplasm] + 2-oxobutanoate [mitochondrion] + H+ [mitochondrion] + pyruvate [mitochondrion] → (S)-2-acetyl-2-hydroxybutanoate [mitochondrion] + CO2 [mitochondrion]
   Genes: YALI0C09636g and YALI0C00253g
   Evidence: PMID 8972574
   KEGG R08648
   Note: Reaction included due to orthology and bidirectional BLAST with S. cerevisiae gene, added by getModelFromHomology, manual curated grRules

3. acetolactate synthase, EC 2.2.1.6
   0.169605 prot_Q6CDI5 [cytoplasm] + H+ [mitochondrion] + 2 pyruvate [mitochondrion] → 2-acetyllactic acid [mitochondrion] + CO2 [mitochondrion]
   Genes: YALI0C00253g
   Evidence: PMID 8972574
   KEGG R00006
   Note: Reaction included due to orthology and bidirectional BLAST with S. cerevisiae gene, added by getModelFromHomology, manual curated grRules

4. acetolactate synthase, EC 2.2.1.6
   0.0731221 prot_Q6CCG2 [cytoplasm] + 0.169605 prot_Q6CDI5 [cytoplasm] + H+ [mitochondrion] + 2 pyruvate [mitochondrion] → 2-acetyllactic acid [mitochondrion] + CO2 [mitochondrion]
   Genes: YALI0C09636g and YALI0C00253g
   Evidence: PMID 8972574
   KEGG R00006
   Note: Reaction included due to orthology and bidirectional BLAST with S. cerevisiae gene, added by getModelFromHomology, manual curated grRules

5. acetyl-CoA C-acetyltransferase, EC 2.3.1.9
   2.24761e-06 prot_Q6CFB6 + 2 acetyl-CoA → acetoacetyl-CoA + CoA  (cytoplasm)
   Genes: YALI0B08536g

6. hydroxymethylglutaryl CoA synthase, EC 2.3.3.10
   2.95713 prot_Q6BZW0 + acetoacetyl-CoA + acetyl-CoA + H2O → 3-hydroxy-3-methylglutaryl-CoA + CoA + H+  (cytoplasm)
   Genes: YALI0F30481g
   KEGG R01978
   Note: Reaction included due to orthology and bidirectional BLAST with S. cerevisiae gene, added by getModelFromHomology

7. acetyl-CoA C-acetyltransferase, EC 2.3.1.9
   2.29761e-06 prot_Q6L8K7 + 2 acetyl-CoA → acetoacetyl-CoA + CoA  (cytoplasm)
   Genes: YALI0E11099g

8. acetyl-CoA C-acetyltransferase, EC 2.3.1.9
   2.24761e-06 prot_Q6CFB6 [cytoplasm] + 2 acetyl-CoA [mitochondrion] → acetoacetyl-CoA [mitochondrion] + CoA [mitochondrion]
   Genes: YALI0B08536g

9. hydroxymethylglutaryl CoA synthase, EC 2.3.3.10
   2.95713 prot_Q6BZW0 [cytoplasm] + acetoacetyl-CoA [mitochondrion] + acetyl-CoA [mitochondrion] + H2O [mitochondrion] → 3-hydroxy-3-methylglutaryl-CoA [mitochondrion] + CoA [mitochondrion] + H+ [mitochondrion]
   Genes: YALI0F30481g
   KEGG R01978
   Note: Reaction included due to orthology and bidirectional BLAST with S. cerevisiae gene, added by getModelFromHomology

10. acetyl-CoA C-acetyltransferase, EC 2.3.1.9
   2.29761e-06 prot_Q6L8K7 [cytoplasm] + 2 acetyl-CoA [mitochondrion] → acetoacetyl-CoA [mitochondrion] + CoA [mitochondrion]
   Genes: YALI0E11099g

11. 4-aminobutyrate transaminase, EC 2.6.1.19
   0.32122 prot_Q6C5G6 + 2-oxoglutarate + gamma-aminobutyrate → L-glutamate + succinic semialdehyde  (cytoplasm)
   Genes: YALI0E18238g
   Evidence: PMID 10590462
   KEGG R01648
   Note: Reaction included due to bidirectional BLAST with S. cerevisiae gene, added by getModelFromHomology

12. glutamate decarboxylase, EC 4.1.1.15
   0.286032 prot_Q6C2F2 + H+ + L-glutamate → CO2 + gamma-aminobutyrate  (cytoplasm)
   Genes: YALI0F08415g
   Evidence: PMID 11031268
   KEGG R00261
   Note: Reaction included due to orthology and bidirectional BLAST with S. cerevisiae gene, added by getModelFromHomology

13. succinate-semialdehyde dehydrogenase (NADP), EC 1.2.1.16
   0.674779 prot_Q6C0B4 + H2O + NADP(+) + succinic semialdehyde → 2 H+ + NADPH + succinate  (cytoplasm)
   Genes: YALI0F26191g
   Evidence: PMID 11031268
   KEGG R00714
   Note: Reaction included due to bidirectional BLAST with S. cerevisiae gene, added by getModelFromHomology

Subsystem: Butanoate metabolism